One subsystem of AGORA2 Staphylococcus epidermidis NIHLM001, a genome-scale metabolic model of Staphylococcus epidermidis NIHLM001, version 2.01: 13 reactions and 14 genes.

1. ATP:2-deoxy-5-hydroxymethylcytidine-5-diphosphate phosphotransferase
   2-Deoxy-5-hydroxymethylcytidine-5-diphosphate + ATP ⇌ 2-Deoxy-5-hydroxymethylcytidine-5-triphosphate + ADP  (cytosol)
   Genes: ndk [WP_001831235.1]

2. dCTP aminohydrolase (dUMP-forming)
   dCTP + 2 Water → dUMP + Ammonium + Diphosphate  (cytosol)
   Genes: HMPREF9975_RS10175 or cdd [WP_001830967.1]

3. Deoxycytidine Deaminase, EC 3.5.4.5
   Deoxycytidine + Water + proton → Deoxyuridine + Ammonium  (cytosol)
   Genes: (cdd [WP_001830967.1] or HMPREF9975_RS10175) or HMPREF9975_RS10765

4. Dihydropyrimidinase (5, 6-Dihydrouracil), EC 3.5.2.2
   5,6-dihydrouracil + Water → N-carbamoyl-beta-alaninate + proton  (cytosol)
   Genes: HMPREF9975_RS07450

5. DUTP Diphosphatase, EC 3.6.1.-, 3.6.1.23, 3.6.1.9
   dUTP + Water → dUMP + proton + Diphosphate  (cytosol)
   Genes: EQW00_RS10365 [WP_001832082.1] or HMPREF9975_RS11770

6. 5, 6-Dihydrouracil:NAD+ Oxidoreductase, EC 1.3.1.1
   5,6-dihydrouracil + Nicotinamide adenine dinucleotide → proton + Nicotinamide adenine dinucleotide - reduced + uracil  (cytosol)
   Genes: EQW00_RS07430 [WP_001831297.1] or HMPREF9975_RS08295

7. Pyrimidine-Nucleoside Phosphorylase (Uracil), EC 2.4.2.2, 2.4.2.3
   hydrogenphosphate + Uridine ⇌ alpha-D-Ribose 1-phosphate + uracil  (cytosol)
   Genes: HMPREF9975_RS03700 or WP_002503660.1

8. pyrimidine nucleoside phosphorylase cytosine, EC 2.4.2.2
   cytosine + alpha-D-Ribose 1-phosphate ⇌ Cytidine + hydrogenphosphate  (cytosol)
   Genes: HMPREF9975_RS03700 or WP_002503660.1

9. Cytidine Deaminase, EC 3.5.4.5
   Cytidine + Water + proton → Ammonium + Uridine  (cytosol)
   Genes: (HMPREF9975_RS10175 or cdd [WP_001830967.1]) or HMPREF9975_RS10765

10. 5, 6-Dihydrothymine:NAD+ Oxidoreductase, EC 1.3.1.1
   proton + Nicotinamide adenine dinucleotide - reduced + Thymine → 5,6-dihydrothymine + Nicotinamide adenine dinucleotide  (cytosol)
   Genes: EQW00_RS07430 [WP_001831297.1] or HMPREF9975_RS08295

11. Dihydropyrimidinase (Dihydrothymine), EC 3.5.2.2
   5,6-dihydrothymine + Water → 3-Ureidoisobutyrate + proton  (cytosol)
   Genes: HMPREF9975_RS07450

12. ATP:Deoxycitidine 5-Phosphotransferase, EC 2.7.1.74
   ATP + Deoxycytidine → ADP + dCMP + proton  (cytosol)
   Genes: EQW00_RS11010 [WP_001832291.1]

13. dCMP deaminase irreversible
   dCMP + Water + proton → dUMP + Ammonium  (cytosol)
   Genes: HMPREF9975_RS10080 or EQW00_RS06305 [WP_001831274.1]

Subsystem: Pyrimidine catabolism